Streptomycin biosynthesis in Enterobacter roggenkampii
Subsystem of 1812935.7 (emmamglass/ProbioticsAndWomensHealth), a genome-scale metabolic model of Enterobacter roggenkampii. It holds 7 reactions and 23 genes.
The model file names no subsystems; reactions are grouped by the subsystem or pathway that their identifiers have in BiGG, VMH, KEGG or MetaCyc, so a group may be only a fragment of its pathway.
The model names genes by KEGG entries, such as hhl:Halha_2127. These are probably homologs, not this organism's own genes.

reaction | equation | compartment | EC | gene rule | PMID
Hexokinase | D-Glucose + ATP <=> ADP + H+ + D-glucose-6-phosphate | cytosol | 2.7.1.1, 2.7.1.2 | hhl:Halha_2127 or rgu:A4W93_04245 or aon:DEH84_11885 or pve:UC34_05890 or byi:BYI23_A007240 or ern:BFV67_15805 or myl:C3E77_01360 or rdp:RD2015_3675 or pmar:B0X71_13555 or pbh:AAW51_3022 or bgl:bglu_1g08040 | -
Dttp:Alpha-D-Glucose-1-Phosphate Thymidylyltransferase | TTP + Glucose-1-phosphate <=> PPi + dTDPglucose | cytosol | 2.7.7.24 | ern:BFV67_14165 | -
Dtdp-Glucose 4,6-Dehydratase | dTDPglucose => dTDP-4-oxo-6-deoxy-D-glucose + H2O | cytosol | 4.2.1.46 | srub:C2R22_13505 or ern:BFV67_14170 or hma:rrnAC2178 or ntm:BTDUT50_03295 | -
dTDP-4-dehydro-6-deoxy-D-glucose 3,5-epimerase | dTDP-4-oxo-6-deoxy-D-glucose <=> dTDP-4-oxo-L-rhamnose | cytosol | 5.1.3.13 | ern:BFV67_14155 | -
Dtdp-4-Dehydrorhamnose Reductase | dTDP-4-oxo-L-rhamnose + NADPH + H+ <=> dTDP-rhamnose + NADP | cytosol | 1.1.1.133 | ern:BFV67_14160 | -
Myo-Inositol-1(Or 4)-Monophosphatase | Inositol 3-phosphate + H2O => Phosphate + L-Inositol | cytosol | 3.1.3.25 | ecle:ECNIH2_16990 | -
myo-Inositol:NAD+ 2-oxidoreductase | L-Inositol + NAD <=> 2-Inosose + NADH + H+ | cytosol | 1.1.1.18 | muh:HYN43_022425 or tta:Theth_1086 or ekb:BFV64_16485 or tpe:Tpen_1013 | -

Genes: hhl:Halha_2127, rgu:A4W93_04245, aon:DEH84_11885, pve:UC34_05890, byi:BYI23_A007240, ern:BFV67_15805, myl:C3E77_01360, rdp:RD2015_3675, pmar:B0X71_13555, pbh:AAW51_3022, bgl:bglu_1g08040, muh:HYN43_022425, tta:Theth_1086, ekb:BFV64_16485, tpe:Tpen_1013, srub:C2R22_13505, ern:BFV67_14170, hma:rrnAC2178, ntm:BTDUT50_03295, ern:BFV67_14160, ern:BFV67_14165, ern:BFV67_14155, ecle:ECNIH2_16990